One subsystem of AGORA2 Escherichia coli O10K5LH4 str ATCC 23506, a genome-scale metabolic model of Escherichia coli O10K5LH4 str ATCC 23506, version 2.01: 8 reactions and 16 genes.

reaction | equation | compartment | EC | gene rule | PMID
N-acetylglutamate synthase | Acetyl-CoA + L-glutamate → N-acetyl-L-glutamate(2-) + CoA + H+ | cytosol | 2.3.1.1 | 1246623.3.3619_1.peg | -
Acetylornithine deacetylase, reversible | N(2)-acetyl-L-ornithine + H2O ⇌ Acetate + Ornithine | cytosol | 3.5.1.14, 3.5.1.16 | 1246623.3.2742_10.peg or 1246623.3.3008.peg or 1246623.3.3268.peg or 1246623.3.4287_14.peg | -
Glycine Amidinotransferase, Cytosolic | L-arginine + Glycine ⇌ guanidinoacetic acid + Ornithine | cytosol | 2.1.4.1 | ECK5_RS07110 or ECK5_RS04275 or ECK5_RS13620 or ECK5_RS17220 | -
ornithine carbamoyltransferase | Carbamoyl phosphate + Ornithine ⇌ L-citrulline + H+ + phosphate | cytosol | 2.1.3.3 | 1246623.3.2091_21.peg | -
Ornithine Decarboxylase | H+ + Ornithine → CO2 + Putrescine | cytosol | 4.1.1.17 | (ECK5_RS11930 or WP_001521263.1) or (WP_001120711.1 or ECK5_RS06280) | -
Spermidine Synthase | S-Adenosylmethioninamine + Putrescine → 5-Methylthioadenosine + H+ + Spermidine | cytosol | 2.5.1.16 | ECK5_RS07650 | -
N-acetyl-g-glutamyl-phosphate reductase | 2-acetamido-5-oxopentanoate + NADP+ + phosphate ⇌ N-acetyl-L-gamma-glutamyl phosphate(3-) + H+ + NADPH | cytosol | 1.2.1.38 | 1246623.3.4101.peg | -
L-Glutamate 5-Semialdehyde Dehydratase (Spontaneous) | L-Glutamate 5-semialdehyde → 1-Pyrroline-5-carboxylate + H2O + H+ | cytosol | - | - | -

Subsystem: Urea cycle